# 2-Oxocarboxylic acid metabolism - Salmonella enterica subsp. enterica serovar Typhimurium D23580
KEGG pathway sev01210
Organism: Salmonella enterica subsp. enterica serovar Typhimurium D23580 (Prokaryotes > Bacteria > Enterobacteria > Salmonella)
Genes are placed on KEGG's reference pathway by orthology. The organism may not use every step.
Only part of this genome's gene assignments is listed here.
Class: Pathway map

Valine/isoleucine biosynthesis, pyruvate => valine / 2-oxobutanoate => isoleucine (module M00019, complete in this genome)
1. Pyruvate => (S)-2-Acetolactate. (S)-2-Acetolactate + CO2 <=> 2 Pyruvate (R00226, EC 2.2.1.6). Catalysed by acetolactate synthase I/II/III large subunit: STMMW_01221, STMMW_37851, STMMW_38761; acetolactate synthase I/III small subunit: STMMW_01231, STMMW_37841; acetolactate synthase II small subunit: STMMW_38771.
2. (S)-2-Acetolactate <=> 3-Hydroxy-3-methyl-2-oxobutanoic acid (R05071, EC 1.1.1.86). Catalysed by ketol-acid reductoisomerase: STMMW_38841.
3. 3-Hydroxy-3-methyl-2-oxobutanoic acid => (R)-2,3-Dihydroxy-3-methylbutanoate. (R)-2,3-Dihydroxy-3-methylbutanoate + NADP+ <=> 3-Hydroxy-3-methyl-2-oxobutanoic acid + NADPH + H+ (R04440, EC 1.1.1.86). Catalysed by ketol-acid reductoisomerase: STMMW_38841.
  Alternative to steps 2-3: (S)-2-Acetolactate => (R)-2,3-Dihydroxy-3-methylbutanoate. (R)-2,3-Dihydroxy-3-methylbutanoate + NADP+ <=> (S)-2-Acetolactate + NADPH + H+ (R04439, EC 1.1.1.86). Catalysed by ketol-acid reductoisomerase: STMMW_38841.
4. (R)-2,3-Dihydroxy-3-methylbutanoate => 3-Methyl-2-oxobutanoic acid. (R)-2,3-Dihydroxy-3-methylbutanoate <=> 3-Methyl-2-oxobutanoic acid + H2O (R04441, EC 4.2.1.9). Catalysed by dihydroxy-acid dehydratase: STMMW_35201, STMMW_38791.
5. 3-Methyl-2-oxobutanoic acid <=> L-Valine. L-Valine + 2-Oxoglutarate <=> 3-Methyl-2-oxobutanoic acid + L-Glutamate (R01214, EC 2.6.1.42). Catalysed by branched-chain amino acid aminotransferase: STMMW_38781.
6. New starting compound: 2-Oxobutanoate => (S)-2-Aceto-2-hydroxybutanoate. Pyruvate + 2-Oxobutanoate <=> (S)-2-Aceto-2-hydroxybutanoate + CO2 (R08648, EC 2.2.1.6). Catalysed by acetolactate synthase I/II/III large subunit: STMMW_01221, STMMW_37851, STMMW_38761; acetolactate synthase I/III small subunit: STMMW_01231, STMMW_37841; acetolactate synthase II small subunit: STMMW_38771.
7. (S)-2-Aceto-2-hydroxybutanoate <=> (R)-3-Hydroxy-3-methyl-2-oxopentanoate (R05069, EC 1.1.1.86). Catalysed by ketol-acid reductoisomerase: STMMW_38841.
8. (R)-3-Hydroxy-3-methyl-2-oxopentanoate => (R)-2,3-Dihydroxy-3-methylpentanoate. (R)-2,3-Dihydroxy-3-methylpentanoate + NADP+ <=> (R)-3-Hydroxy-3-methyl-2-oxopentanoate + NADPH + H+ (R05068, EC 1.1.1.86). Catalysed by ketol-acid reductoisomerase: STMMW_38841.
9. (R)-2,3-Dihydroxy-3-methylpentanoate => (S)-3-Methyl-2-oxopentanoic acid. (R)-2,3-Dihydroxy-3-methylpentanoate <=> (S)-3-Methyl-2-oxopentanoic acid + H2O (R05070, EC 4.2.1.9). Catalysed by dihydroxy-acid dehydratase: STMMW_35201, STMMW_38791.
10. (S)-3-Methyl-2-oxopentanoic acid <=> L-Isoleucine. L-Isoleucine + 2-Oxoglutarate <=> (S)-3-Methyl-2-oxopentanoic acid + L-Glutamate (R02199, EC 2.6.1.42). Catalysed by branched-chain amino acid aminotransferase: STMMW_38781.

Citrate cycle, first carbon oxidation, oxaloacetate => 2-oxoglutarate (module M00010, complete in this genome)
1. Oxaloacetate + Acetyl-CoA => Citrate. Citrate + CoA <=> Acetyl-CoA + H2O + Oxaloacetate (R00351, EC 2.3.3.1, 2.3.3.5). Catalysed by citrate synthase: STMMW_07871; 2-methylcitrate synthase: STMMW_04391.
2. Citrate => Isocitrate. Citrate <=> cis-Aconitate + H2O (R01325, EC 4.2.1.3). Catalysed by aconitate hydratase: STMMW_17071; aconitate hydratase 2 / 2-methylisocitrate dehydratase: STMMW_01641. Then: Isocitrate <=> cis-Aconitate + H2O (R01900, EC 4.2.1.3). Catalysed by aconitate hydratase: STMMW_17071; aconitate hydratase 2 / 2-methylisocitrate dehydratase: STMMW_01641. Alternatively: Citrate <=> Isocitrate (R01324, EC 4.2.1.3). Catalysed by aconitate hydratase: STMMW_17071; aconitate hydratase 2 / 2-methylisocitrate dehydratase: STMMW_01641.
3. Isocitrate => 2-Oxoglutarate. Isocitrate + NADP+ <=> Oxalosuccinate + NADPH + H+ (R01899, EC 1.1.1.42). Catalysed by isocitrate dehydrogenase: STMMW_12481. Then: Oxalosuccinate <=> 2-Oxoglutarate + CO2 (R00268, EC 1.1.1.42). Catalysed by isocitrate dehydrogenase: STMMW_12481. Alternatively: Isocitrate + NADP+ <=> 2-Oxoglutarate + CO2 + NADPH + H+ (R00267, EC 1.1.1.42). Catalysed by isocitrate dehydrogenase: STMMW_12481.

Ornithine biosynthesis, glutamate => ornithine (module M00028, complete in this genome)
1. L-Glutamate => N-Acetyl-L-glutamate. Acetyl-CoA + L-Glutamate <=> CoA + N-Acetyl-L-glutamate (R00259, EC 2.3.1.1). Catalysed by amino-acid N-acetyltransferase: STMMW_29531.
2. N-Acetyl-L-glutamate => N-Acetyl-L-glutamate 5-phosphate. ATP + N-Acetyl-L-glutamate <=> ADP + N-Acetyl-L-glutamate 5-phosphate (R02649, EC 2.7.2.8). Catalysed by acetylglutamate kinase: STMMW_40871.
3. N-Acetyl-L-glutamate 5-phosphate => N-Acetyl-L-glutamate 5-semialdehyde. N-Acetyl-L-glutamate 5-semialdehyde + Orthophosphate + NADP+ <=> N-Acetyl-L-glutamate 5-phosphate + NADPH + H+ (R03443, EC 1.2.1.38). Catalysed by N-acetyl-gamma-glutamyl-phosphate reductase: STMMW_40861.
4. N-Acetyl-L-glutamate 5-semialdehyde => N-Acetylornithine. N-Acetylornithine + 2-Oxoglutarate <=> N-Acetyl-L-glutamate 5-semialdehyde + L-Glutamate (R02283, EC 2.6.1.11). Catalysed by acetylornithine/N-succinyldiaminopimelate aminotransferase: STMMW_34591.
5. N-Acetylornithine => L-Ornithine. N-Acetylornithine + H2O <=> Acetate + L-Ornithine (R00669, EC 3.5.1.16). Catalysed by acetylornithine deacetylase: STMMW_40851.

Leucine biosynthesis, 2-oxoisovalerate => 2-oxoisocaproate (module M00432, complete in this genome)
1. 3-Methyl-2-oxobutanoic acid + Acetyl-CoA => alpha-Isopropylmalate. alpha-Isopropylmalate + CoA <=> Acetyl-CoA + 3-Methyl-2-oxobutanoic acid + H2O (R01213, EC 2.3.3.13). Catalysed by 2-isopropylmalate synthase: STMMW_01191.
2. alpha-Isopropylmalate => (2R,3S)-3-Isopropylmalate. alpha-Isopropylmalate <=> 2-Isopropylmaleate + H2O (R03968, EC 4.2.1.33). Catalysed by 3-isopropylmalate/(R)-2-methylmalate dehydratase large subunit: STMMW_01171, STMMW_03991; 3-isopropylmalate/(R)-2-methylmalate dehydratase small subunit: STMMW_01161, STMMW_04001. Then: (2R,3S)-3-Isopropylmalate <=> 2-Isopropylmaleate + H2O (R04001, EC 4.2.1.33). Catalysed by 3-isopropylmalate/(R)-2-methylmalate dehydratase large subunit: STMMW_01171, STMMW_03991; 3-isopropylmalate/(R)-2-methylmalate dehydratase small subunit: STMMW_01161, STMMW_04001.
3. (2R,3S)-3-Isopropylmalate => 4-Methyl-2-oxopentanoate. (2R,3S)-3-Isopropylmalate + NAD+ <=> (2S)-2-Isopropyl-3-oxosuccinate + NADH + H+ (R04426, EC 1.1.1.85). Catalysed by 3-isopropylmalate dehydrogenase: STMMW_01181. Then: 4-Methyl-2-oxopentanoate + CO2 <=> (2S)-2-Isopropyl-3-oxosuccinate (R01652). Non-enzymatic.

Pyruvate oxidation, pyruvate => acetyl-CoA (module M00307, complete in this genome)
1. Pyruvate + Thiamin diphosphate => 2-(alpha-Hydroxyethyl)thiamine diphosphate. Pyruvate + Thiamin diphosphate <=> 2-(alpha-Hydroxyethyl)thiamine diphosphate + CO2 (R00014, EC 1.2.4.1, 2.2.1.6). Catalysed by pyruvate dehydrogenase E1 component: STMMW_01581; acetolactate synthase I/II/III large subunit: STMMW_01221, STMMW_37851, STMMW_38761; acetolactate synthase I/III small subunit: STMMW_01231, STMMW_37841; acetolactate synthase II small subunit: STMMW_38771.
2. 2-(alpha-Hydroxyethyl)thiamine diphosphate + Enzyme N6-(lipoyl)lysine <=> [Dihydrolipoyllysine-residue acetyltransferase] S-acetyldihydrolipoyllysine + Thiamin diphosphate (R03270, EC 1.2.4.1). Catalysed by pyruvate dehydrogenase E1 component: STMMW_01581.
3. [Dihydrolipoyllysine-residue acetyltransferase] S-acetyldihydrolipoyllysine => Acetyl-CoA + Enzyme N6-(dihydrolipoyl)lysine. Acetyl-CoA + Enzyme N6-(dihydrolipoyl)lysine <=> CoA + [Dihydrolipoyllysine-residue acetyltransferase] S-acetyldihydrolipoyllysine (R02569, EC 2.3.1.12). Catalysed by pyruvate dehydrogenase E2 component (dihydrolipoyllysine-residue acetyltransferase): STMMW_01591.
  Alternative to steps 1-3: Pyruvate => Acetyl-CoA. Pyruvate + CoA + NAD+ <=> Acetyl-CoA + CO2 + NADH + H+ (R00209, EC 1.2.1.104). Catalysed by pyruvate dehydrogenase E1 component: STMMW_01581; dihydrolipoyl dehydrogenase: STMMW_01601; pyruvate dehydrogenase E2 component (dihydrolipoyllysine-residue acetyltransferase): STMMW_01591. Alternatively: 2 Reduced ferredoxin + Acetyl-CoA + CO2 + 2 H+ <=> 2 Oxidized ferredoxin + Pyruvate + CoA (R01196, EC 1.2.7.1). Catalysed by pyruvate-ferredoxin/flavodoxin oxidoreductase: STMMW_16461. Alternatively: Pyruvate + CoA + Oxidized flavodoxin <=> Acetyl-CoA + CO2 + Reduced flavodoxin (R10866, EC 1.2.8.1). Catalysed by pyruvate-ferredoxin/flavodoxin oxidoreductase: STMMW_16461.
4. Enzyme N6-(dihydrolipoyl)lysine => Enzyme N6-(lipoyl)lysine. Enzyme N6-(dihydrolipoyl)lysine + NAD+ <=> Enzyme N6-(lipoyl)lysine + NADH + H+ (R07618, EC 1.8.1.4). Catalysed by dihydrolipoyl dehydrogenase: STMMW_01601.

Isoleucine biosynthesis, pyruvate => 2-oxobutanoate (module M00535, partly present)
1. Pyruvate => (R)-2-Methylmalate. Reaction R07399.
2. (R)-2-Methylmalate => 2-Methylmaleate. (R)-2-Methylmalate <=> 2-Methylmaleate + H2O (R03896, EC 4.2.1.35). Catalysed by 3-isopropylmalate/(R)-2-methylmalate dehydratase large subunit: STMMW_01171, STMMW_03991; 3-isopropylmalate/(R)-2-methylmalate dehydratase small subunit: STMMW_01161, STMMW_04001.
3. 2-Methylmaleate => D-erythro-3-Methylmalate. 2-Methylmaleate + H2O <=> D-erythro-3-Methylmalate (R03898, EC 4.2.1.35). Catalysed by 3-isopropylmalate/(R)-2-methylmalate dehydratase large subunit: STMMW_01171, STMMW_03991; 3-isopropylmalate/(R)-2-methylmalate dehydratase small subunit: STMMW_01161, STMMW_04001.
4. D-erythro-3-Methylmalate => 2-Oxobutanoate. 2-Oxobutanoate + CO2 + NADH + H+ <=> D-erythro-3-Methylmalate + NAD+ (R00994, EC 1.1.1.85). Catalysed by 3-isopropylmalate dehydrogenase: STMMW_01181.

Further reactions
  L-Aspartate => 4-Phospho-L-aspartate. ATP + L-Aspartate <=> ADP + 4-Phospho-L-aspartate (R00480, EC 2.7.2.4). Catalysed by aspartate kinase: STMMW_41691.
  4-Phospho-L-aspartate => L-Aspartate 4-semialdehyde. L-Aspartate 4-semialdehyde + Orthophosphate + NADP+ <=> 4-Phospho-L-aspartate + NADPH + H+ (R02291, EC 1.2.1.11). Catalysed by aspartate-semialdehyde dehydrogenase: STMMW_35281.
  2-Oxoglutarate <=> L-Glutamate. L-Alanine + 2-Oxoglutarate <=> Pyruvate + L-Glutamate (R00258, EC 2.6.1.2). Catalysed by alanine-synthesizing transaminase: STMMW_23531.
  Links 2-Oxoglutarate + L-Phenylalanine and L-Glutamate + Phenylpyruvate. L-Phenylalanine + 2-Oxoglutarate <=> Phenylpyruvate + L-Glutamate (R00694, EC 2.6.1.1). Catalysed by aspartate aminotransferase: STMMW_10091.
  Links 2-Oxoglutarate + L-Tyrosine and L-Glutamate + 3-(4-Hydroxyphenyl)pyruvate. L-Tyrosine + 2-Oxoglutarate <=> 3-(4-Hydroxyphenyl)pyruvate + L-Glutamate (R00734, EC 2.6.1.1). Catalysed by aspartate aminotransferase: STMMW_10091.
  2-Oxoglutarate => Succinyl-CoA. 2-Oxoglutarate + CoA + NAD+ <=> Succinyl-CoA + CO2 + NADH + H+ (R08549, EC 1.2.1.105). Catalysed by 2-oxoglutarate dehydrogenase E1 component: STMMW_07931; dihydrolipoyl dehydrogenase: STMMW_01601; 2-oxoglutarate dehydrogenase E2 component (dihydrolipoamide succinyltransferase): STMMW_07941.
  2-Oxoadipate => Glutaryl-CoA. 2-Oxoadipate + CoA + NAD+ <=> Glutaryl-CoA + CO2 + NADH + H+ (R01933, EC 1.2.1.-). Catalysed by dihydrolipoyl dehydrogenase: STMMW_01601; 2-oxoglutarate dehydrogenase E2 component (dihydrolipoamide succinyltransferase): STMMW_07941.
  3-Methyl-2-oxobutanoic acid => 2-Methylpropanoyl-CoA. 3-Methyl-2-oxobutanoic acid + CoA + NAD+ <=> 2-Methylpropanoyl-CoA + CO2 + NADH + H+ (R01210, EC 1.2.1.25). Catalysed by dihydrolipoyl dehydrogenase: STMMW_01601.
  2-Oxobutanoate <=> (S)-2-Aminobutanoate. (S)-2-Aminobutanoate + 2-Oxoglutarate <=> 2-Oxobutanoate + L-Glutamate (R10991, EC 2.6.1.42). Catalysed by branched-chain amino acid aminotransferase: STMMW_38781.
  (S)-3-Methyl-2-oxopentanoic acid => (S)-2-Methylbutanoyl-CoA. (S)-3-Methyl-2-oxopentanoic acid + CoA + NAD+ <=> (S)-2-Methylbutanoyl-CoA + CO2 + NADH + H+ (R03171, EC 1.2.1.25). Catalysed by dihydrolipoyl dehydrogenase: STMMW_01601.
  Oxaloacetate <=> L-Aspartate. L-Aspartate + 2-Oxoglutarate <=> Oxaloacetate + L-Glutamate (R00355, EC 2.6.1.1). Catalysed by aspartate aminotransferase: STMMW_10091.
  alpha-Isopropylmalate => (2R,3S)-3-Isopropylmalate. (2R,3S)-3-Isopropylmalate <=> alpha-Isopropylmalate (R10170, EC 4.2.1.33). Catalysed by 3-isopropylmalate/(R)-2-methylmalate dehydratase large subunit: STMMW_01171, STMMW_03991; 3-isopropylmalate/(R)-2-methylmalate dehydratase small subunit: STMMW_01161, STMMW_04001.
  (2R,3S)-3-Isopropylmalate => 4-Methyl-2-oxopentanoate. (2R,3S)-3-Isopropylmalate + NAD+ <=> 4-Methyl-2-oxopentanoate + CO2 + NADH + H+ (R10052, EC 1.1.1.85). Catalysed by 3-isopropylmalate dehydrogenase: STMMW_01181.
  4-Methyl-2-oxopentanoate <=> L-Leucine. L-Leucine + 2-Oxoglutarate <=> 4-Methyl-2-oxopentanoate + L-Glutamate (R01090, EC 2.6.1.42). Catalysed by branched-chain amino acid aminotransferase: STMMW_38781.
  4-Methyl-2-oxopentanoate => 3-Methylbutanoyl-CoA. 4-Methyl-2-oxopentanoate + CoA + NAD+ <=> 3-Methylbutanoyl-CoA + CO2 + NADH + H+ (R01651, EC 1.2.1.25). Catalysed by dihydrolipoyl dehydrogenase: STMMW_01601.
  2-(2'-Methylthio)ethylmalic acid <=> 3-(2'-Methylthio)ethylmalic acid (R08620, EC 4.2.1.170). Catalysed by 3-isopropylmalate/(R)-2-methylmalate dehydratase large subunit: STMMW_01171, STMMW_03991.
  Links 2-Oxo-5-methylthiopentanoic acid and Homomethionine. 2-Oxo-5-methylthiopentanoic acid + L-Amino acid <=> Homomethionine + 2-Oxo acid (R08622, EC 2.6.1.-). Catalysed by branched-chain amino acid aminotransferase: STMMW_38781.
  2-(3'-Methylthio)propylmalic acid <=> 3-(3'-Methylthio)propylmalic acid (R08624, EC 4.2.1.170). Catalysed by 3-isopropylmalate/(R)-2-methylmalate dehydratase large subunit: STMMW_01171, STMMW_03991.
  Links 2-Oxo-6-methylthiohexanoic acid and Dihomomethionine. 2-Oxo-6-methylthiohexanoic acid + L-Amino acid <=> Dihomomethionine + 2-Oxo acid (R08626, EC 2.6.1.-). Catalysed by branched-chain amino acid aminotransferase: STMMW_38781.
  2-(4'-Methylthio)butylmalic acid <=> 3-(4'-Methylthio)butylmalic acid (R08628, EC 4.2.1.170). Catalysed by 3-isopropylmalate/(R)-2-methylmalate dehydratase large subunit: STMMW_01171, STMMW_03991.
  2-(5'-Methylthio)pentylmalic acid <=> 3-(5'-Methylthio)pentylmalic acid (R08634, EC 4.2.1.170). Catalysed by 3-isopropylmalate/(R)-2-methylmalate dehydratase large subunit: STMMW_01171, STMMW_03991.
  2-(6'-Methylthio)hexylmalic acid <=> 3-(6'-Methylthio)hexylmalic acid (R08641, EC 4.2.1.170). Catalysed by 3-isopropylmalate/(R)-2-methylmalate dehydratase large subunit: STMMW_01171, STMMW_03991.
  2-(7'-Methylthio)heptylmalic acid <=> 3-(7'-Methylthio)heptylmalic acid (R08645, EC 4.2.1.170). Catalysed by 3-isopropylmalate/(R)-2-methylmalate dehydratase large subunit: STMMW_01171, STMMW_03991.

Modules complete in this genome
  Valine/isoleucine biosynthesis, pyruvate => valine / 2-oxobutanoate => isoleucine (M00019)
  Ornithine biosynthesis, glutamate => ornithine (M00028)
  Citrate cycle, first carbon oxidation, oxaloacetate => 2-oxoglutarate (M00010)
  Citrate cycle, second carbon oxidation, 2-oxoglutarate => oxaloacetate (M00011)
  Leucine biosynthesis, 2-oxoisovalerate => 2-oxoisocaproate (M00432)
  Pyruvate oxidation, pyruvate => acetyl-CoA (M00307)
